workspace (SysBioChalmers/LiverCellMetabolismSimulation): Purine metabolism
Organism: Homo sapiens
102 reactions and 140 genes.

1. HMR_3998, EC 3.6.1.5, 3.6.1.6
   ADP + H2O => AMP + Pi  (cytosol)
   Genes: ENTPD2 or ENTPD1 or ENTPD3 or CANT1 or ENTPD5 or ENTPD8 or ENTPD4 or ENTPD6

2. HMR_4000, EC 4.6.1.1, 4.6.1.2
   ATP => cAMP + PPi  (cytosol)
   Genes: GUCY1B1 or GUCY2C or ADCY2 or GUCY2F or ADCY7 or ENSG00000123201 or ADCY4 or GUCY2D or ADCY3 or ADCY10 or GUCY1A2 or ADCY8 or NPR2 or ADCY9 or GUCY1A1 or ADCY1 or NPR1 or ADCY5 or ADCY6

3. HMR_4014, EC 3.1.4.17
   cAMP + H2O => AMP  (cytosol)
   Genes: PDE4A or PDE8A or PDE6C or PDE4C or ENSG00000112541 or PDE8B or PDE4D or PDE1A or PDE1B or PDE11A or PDE6A or PDE6B or IL18BP or PDE5A or PDE6H or PDE3B or PDE1C or PDE6D or PDE9A or PDE7B or PDE3A or PDE4B or PDE6G or PDE2A or PDE7A

4. HMR_4002, EC 2.7.4.3
   2 ADP <=> AMP + ATP  (cytosol)
   Genes: AK2 or AK6 or AK1 or AK7 or AK3 or AK5 or AK9 or AK4 or AK8

5. HMR_4004, EC 2.7.4.3
   2 ADP <=> AMP + ATP  (mitochondrion)
   Genes: AK2 or AK6 or AK1 or AK7 or AK3 or AK5 or AK9 or AK4 or AK8

6. HMR_4010, EC 3.1.3.5
   AMP + H2O => adenosine + Pi  (cytosol)
   Genes: ACP3 or NT5C2 or NT5C1A or NT5C3A or NT5C or NT5E or NT5C3B or RBAK or NT5C1B or NT5M

7. HMR_4012, EC 2.7.1.20, 2.7.1.74
   adenosine + ATP => ADP + AMP  (cytosol)
   Genes: ADK or DCK

8. HMR_4481, EC 3.5.4.4
   adenosine + H2O => inosine + NH3  (cytosol)
   Genes: ADA2 or ADA

9. HMR_4574, EC 2.4.2.1
   inosine + Pi <=> hypoxanthine + ribose-1-phosphate  (cytosol)
   Genes: PNP

10. HMR_4418, EC 2.4.2.8
   IMP + PPi <=> hypoxanthine + PRPP  (cytosol)
   Genes: HPRT1

11. HMR_4519, EC 1.17.1.4
   H2O + hypoxanthine + NAD+ => H+ + NADH + xanthine  (cytosol)
   Genes: XDH

12. HMR_4646, EC 1.17.1.4
   H2O + NAD+ + xanthine => H+ + NADH + urate  (cytosol)
   Genes: XDH

13. HMR_6602, EC 1.11.1.7
   H2O2 + urate <=> alloxan + urea  (cytosol)
   Genes: PRDX6 or EPX or PXDN or PXDNL or LPO

14. HMR_6605
   H2O + urate radical <=> hydroxide + urate  (cytosol)

15. HMR_6606
   ascorbate + urate radical <=> monodehydroascorbate + urate  (cytosol)

16. HMR 6607
   H2O + urate radical <=> hydroxyl radical + urate  (cytosol)

17. Urate:Oxygen Oxidoreductase, EC 1.7.3.3
   H2O + O2 + urate <=> 5-hydroxyisourate + H2O2  (cytosol)

18. HMR_6610
   5-hydroxyisourate + H2O => allantoin + CO2  (cytosol)

19. HMR_6609, EC 3.5.2.5
   allantoin + H2O <=> allantoate  (cytosol)

20. HMR_6601, EC 3.5.3.4
   allantoate + H2O => urea + ureidoglycolate  (cytosol)
   Genes: ALLC

21. HMR_4649, EC 1.17.3.2
   H2O + O2 + xanthine => H2O2 + urate  (cytosol)
   Genes: XDH

22. HMR_4663, EC 2.4.2.1
   Pi + xanthosine <=> ribose-1-phosphate + xanthine  (cytosol)
   Genes: PNP

23. HMR_4651, EC 2.4.2.15, 2.4.2.1
   guanosine + Pi <=> guanine + ribose-1-phosphate  (cytosol)
   Genes: PNP

24. HMR_4452, EC 2.4.2.8
   GMP + PPi <=> guanine + PRPP  (cytosol)
   Genes: HPRT1

25. HMR_4518, EC 3.5.4.3
   guanine + H2O => NH3 + xanthine  (cytosol)
   Genes: GDA

26. HMR_4664, EC 2.4.2.22
   PRPP + xanthine => PPi + xanthosine-5-phosphate  (cytosol)

27. HMR_4046, EC 6.3.5.2
   ATP + glutamine + H2O + xanthosine-5-phosphate => AMP + glutamate + GMP + PPi  (cytosol)
   Genes: GMPS

28. HMR_4020, EC 2.7.4.8
   ADP + GDP <=> ATP + GMP  (cytosol)
   Genes: GUK1

29. HMR_4419, EC 1.7.1.7
   GMP + H+ + NADPH => IMP + NADP+ + NH3  (cytosol)
   Genes: GMPR2 or GMPR

30. HMR_4038, EC 3.5.4.10
   FAICAR <=> H2O + IMP  (cytosol)
   Genes: ATIC

31. HMR_4040, EC 1.1.1.205
   H2O + IMP + NAD+ => H+ + NADH + xanthosine-5-phosphate  (cytosol)
   Genes: IMPDH1 or IMPDH2

32. HMR_4453, EC 6.3.4.1
   ATP + NH3 + xanthosine-5-phosphate => AMP + GMP + PPi  (cytosol)
   Genes: GMPS

33. HMR_4449, EC 3.1.3.5
   GMP + H2O => guanosine + Pi  (cytosol)
   Genes: ACP3 or NT5C2 or NT5C1A or NT5C3A or NT5C or NT5E or NT5C3B or RBAK or NT5C1B or NT5M

34. HMR_4705, EC 3.1.3.5
   H2O + xanthosine-5-phosphate => Pi + xanthosine  (cytosol)
   Genes: ACP3 or NT5C2 or NT5C1A or NT5C3A or NT5C or NT5E or NT5C3B or RBAK or NT5C1B or NT5M

35. HMR_4042, EC 6.3.4.4
   aspartate + GTP + IMP => adenylosuccinate + GDP + Pi  (cytosol)
   Genes: ADSS2 or ADSS1

36. HMR_4412, EC 4.3.2.2
   AMP + fumarate <=> adenylosuccinate  (cytosol)
   Genes: TNRC6B or ADSL

37. HMR_4417, EC 3.1.3.5
   H2O + IMP => inosine + Pi  (cytosol)
   Genes: ACP3 or NT5C2 or NT5C1A or NT5C3A or NT5C or NT5E or NT5C3B or RBAK or NT5C1B or NT5M

38. HMR_4603, EC 2.4.2.1, 2.4.2.4
   2-deoxy-D-ribose-1-phosphate + guanine <=> deoxyguanosine + Pi  (cytosol)
   Genes: TYMP or PNP

39. HMR_4600, EC 2.7.1.113
   ATP + deoxyguanosine => ADP + dGMP  (cytosol)
   Genes: DGUOK

40. HMR_4602, EC 3.1.3.5
   dGMP + H2O => deoxyguanosine + Pi  (cytosol)
   Genes: ACP3 or NT5C2 or NT5C1A or NT5C3A or NT5C or NT5E or NT5C3B or RBAK or NT5C1B or NT5M

41. HMR_5353, EC 2.7.4.8
   ADP + dGDP <=> ATP + dGMP  (cytosol)
   Genes: GUK1

42. HMR_4085, EC 2.4.2.7
   AMP + PPi <=> adenine + PRPP  (cytosol)
   Genes: APRT

43. HMR_4695, EC 2.4.2.1, 2.4.2.4
   2-deoxy-D-ribose-1-phosphate + adenine <=> deoxyadenosine + Pi  (cytosol)
   Genes: TYMP or PNP

44. HMR_4694, EC 3.5.4.4
   deoxyadenosine + H2O => deoxyinosine + NH3  (cytosol)
   Genes: ADA2 or ADA

45. HMR_4709, EC 2.4.2.1, 2.4.2.4
   2-deoxy-D-ribose-1-phosphate + hypoxanthine <=> deoxyinosine + Pi  (cytosol)
   Genes: TYMP or PNP

46. HMR_9797
   adenine + H2O => hypoxanthine + NH3  (cytosol)

47. HMR_4520, EC 1.17.3.2
   H2O + hypoxanthine + O2 => H2O2 + xanthine  (cytosol)
   Genes: XDH

48. HMR_4406, EC 2.4.2.14
   glutamine + H2O + PRPP => 5-phosphoribosylamine + glutamate + PPi  (cytosol)
   Genes: PPAT

49. HMR_4799, EC 6.3.4.13
   5-phosphoribosylamine + ATP + glycine => ADP + GAR + Pi  (cytosol)
   Genes: GART

50. HMR_4081, EC 3.1.3.5
   AMP + H2O => adenosine + Pi  (compartment s)
   Genes: ACP3 or NT5C2 or NT5C1A or NT5C3A or NT5C or NT5E or NT5C3B or RBAK or NT5C1B or NT5M

51. HMR_4482, EC 3.5.4.4
   adenosine + H2O => inosine + NH3  (compartment s)
   Genes: ADA2 or ADA

52. HMR_4082, EC 3.1.3.5
   AMP + H2O => adenosine + Pi  (mitochondrion)
   Genes: ACP3 or NT5C2 or NT5C1A or NT5C3A or NT5C or NT5E or NT5C3B or RBAK or NT5C1B or NT5M

53. HMR_4022, EC 4.6.1.1, 4.6.1.2
   GTP => cGMP + PPi  (cytosol)
   Genes: GUCY1B1 or GUCY2C or ADCY2 or GUCY2F or ADCY7 or ENSG00000123201 or ADCY4 or GUCY2D or ADCY3 or ADCY10 or GUCY1A2 or ADCY8 or NPR2 or ADCY9 or GUCY1A1 or ADCY1 or NPR1 or ADCY5 or ADCY6

54. HMR_4048, EC 3.1.4.17, 3.1.4.35
   cGMP + H2O => GMP  (cytosol)
   Genes: PDE4A or PDE8A or PDE6C or PDE4C or ENSG00000112541 or PDE8B or PDE4D or PDE1A or PDE1B or PDE11A or PDE6A or PDE6B or IL18BP or PDE5A or PDE6H or PDE3B or PDE1C or PDE6D or PDE9A or PDE7B or PDE3A or PDE4B or PDE6G or PDE2A or PDE7A

55. HMR_4080, EC 3.5.4.17, 3.5.4.6
   AMP + H2O => IMP + NH3  (cytosol)
   Genes: AMPD2 or AMPD1 or AMPD3

56. HMR_4086, EC 2.4.2.7
   AMP + PPi <=> adenine + PRPP  (compartment s)
   Genes: APRT

57. HMR_4134, EC 3.6.1.5, 3.6.1.6, 3.6.1.42
   GDP + H2O => GMP + Pi  (compartment s)
   Genes: ENTPD2 or ENTPD1 or ENTPD3 or CANT1 or ENTPD5 or ENTPD8 or ENTPD4 or ENTPD6

58. HMR_4450, EC 3.1.3.5
   GMP + H2O => guanosine + Pi  (compartment s)
   Genes: ACP3 or NT5C2 or NT5C1A or NT5C3A or NT5C or NT5E or NT5C3B or RBAK or NT5C1B or NT5M

59. HMR_4135, EC 2.7.4.8
   ADP + GDP <=> ATP + GMP  (mitochondrion)
   Genes: GUK1

60. HMR_4451, EC 2.7.1.73
   ADP + GMP => ATP + guanosine  (mitochondrion)

61. HMR_4168, EC 3.6.1.19, 3.6.1.8
   GTP + H2O => GMP + PPi  (cytosol)
   Genes: ITPA

62. HMR_4171, EC 2.7.1.40
   GDP + PEP => GTP + pyruvate  (cytosol)
   Genes: PKM or PKLR

63. HMR_4290, EC 3.6.1.5
   H2O + ITP => IDP + Pi  (compartment s)
   Genes: ENTPD1 or ENTPD3 or ENTPD8

64. HMR_4486, EC 2.7.1.1
   glucose + ITP => glucose-6-phosphate + IDP  (cytosol)
   Genes: HKDC1 or HK1 or HK2 or HK3

65. HMR_4291, EC 2.7.4.6
   ADP + ITP <=> ATP + IDP  (cytosol)
   Genes: NME1-NME2 or NME3 or NME4 or NME5 or ENSG00000123009 or NME7 or NME6 or NME1 or NME2

66. HMR_4488, EC 2.7.1.1
   fructose + ITP => fructose-6-phosphate + IDP  (cytosol)
   Genes: HKDC1 or HK1 or HK2 or HK3

67. HMR_4492, EC 2.7.1.1
   ITP + mannose => IDP + mannose-6-phosphate  (cytosol)
   Genes: HKDC1 or HK1 or HK2 or HK3

68. HMR_4495, EC 2.7.1.1
   glucosamine + ITP => glucosamine-6-phosphate + IDP  (cytosol)
   Genes: HKDC1 or HK1 or HK2 or HK3

69. HMR_4611, EC 1.17.4.1
   ATP + thioredoxin => dATP + H2O + oxidized thioredoxin  (cytosol)
   Genes: RRM2B or TXN or RRM1 or RRM2

70. HMR_4487, EC 2.7.1.1
   dATP + glucose => dADP + glucose-6-phosphate  (cytosol)
   Genes: HKDC1 or HK1 or HK2 or HK3

71. HMR_4421, EC 2.7.1.40
   dADP + PEP => dATP + pyruvate  (cytosol)
   Genes: PKM or PKLR

72. HMR_4489, EC 2.7.1.1
   dATP + fructose => dADP + fructose-6-phosphate  (cytosol)
   Genes: HKDC1 or HK1 or HK2 or HK3

73. HMR_4480, EC 2.7.4.11, 2.7.4.3
   ADP + dADP <=> ATP + dAMP  (cytosol)
   Genes: AK2 or ACADVL or AK6 or ACOX3 or AK1 or ACADM or AK7 or AK3 or ACAD8 or AK5 or AK9 or AK4 or AK8 or ACAD9 or LOC100507855

74. HMR_4632, EC 3.1.3.5
   dAMP + H2O => deoxyadenosine + Pi  (cytosol)
   Genes: ACP3 or NT5C2 or NT5C1A or NT5C3A or NT5C or NT5E or NT5C3B or RBAK or NT5C1B or NT5M or NT5C1B-RDH14

75. HMR_4044, EC 2.7.4.6
   ADP + dATP <=> ATP + dADP  (cytosol)
   Genes: NME1-NME2 or NME3 or NME4 or NME5 or ENSG00000123009 or NME7 or NME6 or NME1 or NME2

76. HMR_4493, EC 2.7.1.1
   dATP + mannose => dADP + mannose-6-phosphate  (cytosol)
   Genes: HKDC1 or HK1 or HK2 or HK3

77. HMR_4496, EC 2.7.1.1
   dATP + glucosamine => dADP + glucosamine-6-phosphate  (cytosol)
   Genes: HKDC1 or HK1 or HK2 or HK3

78. HMR_4612, EC 1.17.4.1
   ADP + thioredoxin => dADP + H2O + oxidized thioredoxin  (cytosol)
   Genes: RRM2B or TXN or RRM1 or RRM2

79. HMR_4614, EC 1.17.4.1
   GTP + thioredoxin => dGTP + H2O + oxidized thioredoxin  (cytosol)
   Genes: RRM2B or TXN or RRM1 or RRM2

80. HMR_4570, EC 2.7.4.6
   ADP + dGTP <=> ATP + dGDP  (cytosol)
   Genes: NME1-NME2 or NME3 or NME4 or NME5 or ENSG00000123009 or NME7 or NME6 or NME1 or NME2

81. HMR_4573, EC 2.7.1.40
   dGDP + PEP => dGTP + pyruvate  (cytosol)
   Genes: PKM or PKLR

82. HMR_4615, EC 1.17.4.1
   GDP + thioredoxin => dGDP + H2O + oxidized thioredoxin  (cytosol)
   Genes: RRM2B or TXN or RRM1 or RRM2

83. HMR_4617, EC 1.17.4.1
   CTP + thioredoxin => dCTP + H2O + oxidized thioredoxin  (cytosol)
   Genes: RRM2B or TXN or RRM1 or RRM2

84. HMR_4618, EC 1.17.4.1
   thioredoxin + UTP => dUTP + H2O + oxidized thioredoxin  (cytosol)
   Genes: RRM2B or TXN or RRM1 or RRM2

85. HMR_4619, EC 1.17.4.1
   CDP + thioredoxin => dCDP + H2O + oxidized thioredoxin  (cytosol)
   Genes: RRM2B or TXN or RRM1 or RRM2

86. HMR_4621, EC 1.17.4.1
   thioredoxin + UDP => dUDP + H2O + oxidized thioredoxin  (cytosol)
   Genes: RRM2B or TXN or RRM1 or RRM2

87. HMR_4804, EC 4.1.1.21
   5-phosphoribosyl-4-carboxy-5-aminoimidazole <=> AIR + CO2  (cytosol)
   Genes: PAICS

88. HMR_4808, EC 6.3.5.3
   ATP + glutamine + H2O + N-formyl-GAR => 5-phosphoribosylformylglycinamidine + ADP + glutamate + Pi  (cytosol)
   Genes: PFAS

89. HMR_4802, EC 6.3.3.1
   5-phosphoribosylformylglycinamidine + ATP => ADP + AIR + Pi  (cytosol)
   Genes: GART

90. HMR_4810, EC 6.3.2.6
   5-phosphoribosyl-4-carboxy-5-aminoimidazole + aspartate + ATP => ADP + Pi + SAICAR  (cytosol)
   Genes: PAICS

91. HMR_4812, EC 4.3.2.2
   AICAR + fumarate <=> SAICAR  (cytosol)
   Genes: TNRC6B or ADSL

92. HMR_4814, EC 2.1.2.3
   10-formyl-THF + AICAR <=> FAICAR + THF  (cytosol)
   Genes: ATIC

93. HMR_5301, EC 2.7.1.48
   GTP + uridine => GDP + UMP  (cytosol)
   Genes: UCK1 or UCK2 or UCKL1

94. HMR_6603, EC 1.11.1.7
   H2O2 + urate <=> alloxan + urea  (compartment s)
   Genes: PRDX6 or EPX or PXDN or PXDNL or LPO

95. HMR_7144, EC 3.6.1.13, 3.6.1.53
   ADP-ribose + H2O => AMP + ribose-5-phosphate  (cytosol)
   Genes: TRPM2 or NUDT5 or ADPRM or NUDT9

96. HMR_8755, EC 1.17.3.2
   H2O + hypoxanthine + O2 => H2O2 + xanthine  (compartment p)
   Genes: XDH

97. HMR_4648, EC 1.17.1.4
   H2O + NAD+ + xanthine => H+ + NADH + urate  (compartment p)
   Genes: XDH

98. HMR_4650, EC 1.17.3.2
   H2O + O2 + xanthine => H2O2 + urate  (compartment p)
   Genes: XDH

99. HMR_4016, EC 2.7.4.6
   ADP + GTP <=> ATP + GDP  (cytosol)
   Genes: NME1-NME2 or NME3 or NME4 or NME5 or ENSG00000123009 or NME7 or NME6 or NME1 or NME2

100. HMR_4018, EC 2.7.4.6
   ADP + GTP <=> ATP + GDP  (mitochondrion)
   Genes: NME1-NME2 or NME3 or NME4 or NME5 or ENSG00000123009 or NME7 or NME6 or NME1 or NME2

101. HMR_4420, EC 2.7.4.6
   ADP + dATP => ATP + dADP  (mitochondrion)
   Genes: NME1-NME2 or NME3 or NME4 or NME5 or ENSG00000123009 or NME7 or NME6 or NME1 or NME2

102. HMR_4572, EC 2.7.4.6
   ADP + dGTP => ATP + dGDP  (mitochondrion)
   Genes: NME1-NME2 or NME3 or NME4 or NME5 or ENSG00000123009 or NME7 or NME6 or NME1 or NME2

Genes: ENTPD2, ENTPD1, ENTPD3, CANT1, ENTPD5, ENTPD8, ENTPD4, ENTPD6, GUCY1B1, GUCY2C, ADCY2, GUCY2F, ADCY7, ENSG00000123201, ADCY4, GUCY2D, ADCY3, ADCY10, GUCY1A2, ADCY8, NPR2, ADCY9, GUCY1A1, ADCY1, NPR1, ADCY5, ADCY6, AK2, AK6, AK1, AK7, AK3, AK5, AK9, AK4, AK8, ACP3, NT5C2, NT5C1A, NT5C3A, NT5C, NT5E, NT5C3B, RBAK, NT5C1B, NT5M, ADK, DCK, PDE4A, PDE8A, PDE6C, PDE4C, ENSG00000112541, PDE8B, PDE4D, PDE1A, PDE1B, PDE11A, PDE6A, PDE6B, IL18BP, PDE5A, PDE6H, PDE3B, PDE1C, PDE6D, PDE9A, PDE7B, PDE3A, PDE4B, PDE6G, PDE2A, PDE7A, GUK1, ATIC, IMPDH1, IMPDH2, ADSS2, ADSS1, GMPS, AMPD2, AMPD1, AMPD3, APRT, ITPA, PKM, PKLR, PPAT, TNRC6B, ADSL, HPRT1, GMPR2, GMPR, ACADVL, ACOX3, ACADM, ACAD8, ACAD9, LOC100507855, ADA2, ADA, HKDC1, HK1, HK2, HK3, GDA, XDH, PNP, DGUOK, TYMP, RRM2B, TXN, RRM1, RRM2, NT5C1B-RDH14, GART, PAICS, PFAS, UCK1, UCK2, UCKL1, ALLC, PRDX6, EPX, PXDN, PXDNL, LPO, TRPM2, NUDT5, ADPRM, NUDT9, NME1-NME2, NME3, NME4, NME5, ENSG00000123009, NME7, NME6, NME1, NME2